One subsystem of IAI1 (AuReMe/MeneVal), a genome-scale metabolic model of an organism or community that the file does not name: 4 reactions and 2 genes.

- [glycine cleavage system lipoyl-carrier protein]-L-lysine + an octanoyl-[acp] → a [glycine-cleavage complex H protein] N6-octanoyl-L-lysine + a soluble [acyl-carrier protein] + H+ in the cytosol. octanoyl:GcvH transferase, encoded by ECIAI1_0613.
- 2 S-adenosyl-L-methionine + a [glycine-cleavage complex H protein] N6-octanoyl-L-lysine + 2 a sulfurated + 2 a reduced [2Fe-2S] ferredoxin → a [glycine-cleavage complex H protein] N6-[(R)-lipoyl]-L-lysine + 2 L-methionine + 2 5'-deoxyadenosine + 2 an unsulfurated + 2 an oxidized [2Fe-2S] ferredoxin in the cytosol. lipoate synthase, encoded by ECIAI1_0611.
- 2 S-adenosyl-L-methionine + a [pyruvate dehydrogenase E2 protein] N6-octanoyl-L-lysine + 2 a sulfurated + 2 a reduced [2Fe-2S] ferredoxin → a [pyruvate dehydrogenase E2 protein] N6-lipoyl-L-lysine + 2 L-methionine + 2 5'-deoxyadenosine + 2 an unsulfurated + 2 an oxidized [2Fe-2S] ferredoxin in the cytosol. lipoate synthase, encoded by ECIAI1_0611.
- 2 S-adenosyl-L-methionine + a [2-oxoglutarate-dehydrogenase E2 protein] N6-octanoyl-L-lysine + 2 a sulfurated + 2 a reduced [2Fe-2S] ferredoxin → a [2-oxoglutarate dehydrogenase E2 protein] N6-lipoyl-L-lysine + 2 L-methionine + 2 5'-deoxyadenosine + 2 an unsulfurated + 2 an oxidized [2Fe-2S] ferredoxin in the cytosol. lipoate synthase, encoded by ECIAI1_0611.

Subsystem: lipoate biosynthesis and incorporation (yeast)